1196159.3 (emmamglass/PATHGENN): Streptomycin biosynthesis
Organism: Listeria monocytogenes serotype 4b str. 81-0558
3 reactions and 17 genes.
The model file names no subsystems; reactions are grouped by the subsystem or pathway that their identifiers have in BiGG, VMH, KEGG or MetaCyc, so a group may be only a fragment of its pathway.
The model names genes by KEGG entries, such as nmk:CHR53_03970. These are probably homologs, not this organism's own genes.

- D-Glucose + ATP <-> D-glucose-6-phosphate + ADP + H+ in the cytosol. Hexokinase (EC 2.7.1.1, 2.7.1.2), encoded by nmk:CHR53_03970 or miu:ABE85_02535 or aqt:FN924_15425 or rdp:RD2015_3675 or cbe:Cbei_4565 or myl:C3E77_01360 or lch:Lcho_3330 or roc:HF520_01695 or lmf:LMOf2365_1356 or bce:BC0441 or ptx:ABW99_20025 or masw:AM586_23275 or bgl:bglu_1g08040 or lmot:LMOSLCC2540_0038.
- Inositol 3-phosphate + H2O -> Phosphate + L-Inositol in the cytosol. Myo-Inositol-1(Or 4)-Monophosphatase (EC 3.1.3.25), encoded by eat:EAT1b_2794 or lmf:LMOf2365_1083.
- L-Inositol + NAD <-> 2-Inosose + NADH + H+ in the cytosol. myo-Inositol:NAD+ 2-oxidoreductase (EC 1.1.1.18), encoded by rbz:B9057_15570.